Vitamin B12 metabolism in Enterococcus faecalis ATCC 27959
Subsystem of AGORA2 Enterococcus faecalis ATCC 27959, a genome-scale metabolic model of Enterococcus faecalis ATCC 27959, version 2.01. It holds 12 reactions and 2 genes.

- adenosyl-cobyric acid + 1-Aminopropan-2-ol ⇌ Adenosyl cobinamide + H2O in the cytosol. adenosylcobinamide amidohydrolase (EC 3.5.1.90), encoded by WP_002358005.1.
- Adenosyl cobinamide + ATP → Adenosyl cobinamide phosphate + ADP + H+ in the cytosol. Adenosyl cobinamide kinase (EC 2.7.1.156), no gene assigned.
- Adenosyl cobinamide phosphate + GTP + H+ → Adenosine-GDP-cobinamide + Diphosphate in the cytosol. Adenosyl cobinamide phosphate guanyltransferase (EC 2.7.1.156), no gene assigned.
- Adenosine-GDP-cobinamide + N1-(alpha-D-ribosyl)-5,6-dimethylbenzimidazole → Adenosylcobalamin + GMP + H+ in the cytosol. Adenosylcobalamin 5-phosphate synthase (EC 3.1.3.73), no gene assigned.
- ATP + Cobinamide + H+ ⇌ Adenosyl cobinamide + triphosphate(5-) in the cytosol. Cobinamide adenyltransferase (EC 2.5.1.17), no gene assigned.
- 2 S-Adenosyl-L-methionine + Coproporphyrinogen III → 2 CO2 + 2 5-Deoxyadenosine + 2 L-methionine + Protoporphyrinogen IX in the cytosol. Oxygen Independent coproporphyrinogen-III oxidase (EC 1.3.99.22), no gene assigned.
- 3 Fumarate + Protoporphyrinogen IX → Protoporphyrin + 3 Succinate in the cytosol. protoporphyrinogen oxidase (anaerobic) (EC 1.3.3.4), no gene assigned.
- ATP + Cob(I)yrinate a,c diamide + H+ → Adenosyl cobyrinate diamide + triphosphate(5-) in the cytosol. cob(I)yrinic acid a,c-diamide adenosyltransferase (EC 2.5.1.17), encoded by 1158676.3.1208_31.peg.
- N1-(5-Phospho-alpha-D-ribosyl)-5,6-dimethylbenzimidazole + H2O → phosphate + N1-(alpha-D-ribosyl)-5,6-dimethylbenzimidazole in the cytosol. alpha-ribazole 5-phosphate phosphatase (EC 3.1.3.-), no gene assigned.
- 2 S-Adenosyl-L-methionine + Uroporphyrinogen III → 2 S-Adenosyl-L-homocysteine + dihydrosirohydrochlorin + H+ in the cytosol. uroporphyrinogen methyltransferase (EC 2.1.1.107), no gene assigned.
- dihydrosirohydrochlorin + NAD+ → H+ + NADH + sirohydrochlorin in the cytosol. sirohydrochlorin dehydrogenase (NAD) (EC 1.3.1.76, 2.1.1.107), no gene assigned.
- Fe2+ + sirohydrochlorin → 3 H+ + Siroheme in the cytosol. sirohydrochlorin ferrochelatase (EC 2.1.1.107, 1.3.1.76, 4.99.1.4), no gene assigned.

Genes: WP_002358005.1, 1158676.3.1208_31.peg